# Cardiolipin Biosynthesis CL(i-12:0/i-20:0/i-13:0/i-19:0) (SMP0053785, PW054693)

Organism: Homo sapiens
Category: Disease

## Summary
Cardiolipin (CL) is an important component of the inner mitochondrial membrane where it constitutes about 20% of the total lipid composition. It is essential for the optimal function of numerous enzymes that are involved in mitochondrial energy metabolism. (Wikipedia) Cardiolipin biosynthesis occurs mainly in the mitochondria, but there also exists an alternative synthesis route for CDP-diacylglycerol that takes place in the endoplasmic reticulum. This second route may supplement this pathway. All membrane-localized enzymes are coloured dark green in the image. First, dihydroxyacetone phosphate (or glycerone phosphate) from glycolysis is used by the cytosolic enzyme glycerol-3-phosphate dehydrogenase [NAD(+)] to synthesize sn-glycerol 3-phosphate. Second, the mitochondrial outer membrane enzyme glycerol-3-phosphate acyltransferase esterifies an acyl-group to the sn-1 position of sn-glycerol 3-phosphate to form 1-acyl-sn-glycerol 3-phosphate (lysophosphatidic acid or LPA). Third, the enzyme 1-acyl-sn-glycerol-3-phosphate acyltransferase converts LPA into phosphatidic acid (PA or 1,2-diacyl-sn-glycerol 3-phosphate) by esterifying an acyl-group to the sn-2 position of the glycerol backbone. PA is then transferred to the inner mitochondrial membrane to continue cardiolipin synthesis. Fourth, magnesium-dependent phosphatidate cytidylyltransferase catalyzes the conversion of PA into CDP-diacylglycerol. Fifth, CDP-diacylglycerol--glycerol-3-phosphate 3-phosphatidyltransferase synthesizes phosphatidylglycerophosphate (PGP). Sixth, phosphatidylglycerophosphatase and protein-tyrosine phosphatase dephosphorylates PGP to form phosphatidylglycerol (PG). Last, cardiolipin synthase catalyzes the synthesis of cardiolipin by transferring a phosphatidyl group from a second CDP-diacylglycerol to PG. It requires a divalent metal cation cofactor. Newly synthesized cardiolipins undergo remodeling, a process carried out by the enzyme tafazzin. A mutated tafazzin gene disrupts this post-synthetic remodeling and causes Barth syndrome (BTHS), an X-linked human disease (PMID: 16973164). BTHS patients seem to lack acyl specificity and consequently, many potential cardiolipin species can exist (PMID: 16226238).

## Reactions and transport
1. NADH + Dihydroxyacetone phosphate + Hydrogen Ion => NAD + Glycerol 3-phosphate; catalyst: Glycerol-3-phosphate dehydrogenase [NAD(+)], cytoplasmic (GPD1)
2. Isododecanoyl-CoA + Glycerol 3-phosphate => Coenzyme A + LPA(i-12:0/0:0); catalyst: Glycerol-3-phosphate acyltransferase 1, mitochondrial (GPAM)
3. LPA(i-12:0/0:0) + Isoeicosanoyl-CoA => Coenzyme A + PA(i-12:0/i-20:0); catalyst: 1-acyl-sn-glycerol-3-phosphate acyltransferase epsilon (AGPAT5)
4. Cytidine triphosphate + PA(i-12:0/i-20:0) => CDP-DG(i-12:0/i-20:0) + Pyrophosphate; catalyst: Phosphatidate cytidylyltransferase 2 (CDS2); EC 2.7.7.41
5. CDP-DG(i-12:0/i-20:0) + Glycerol 3-phosphate => Cytidine monophosphate + PGP(i-12:0/i-20:0); catalyst: CDP-diacylglycerol--glycerol-3-phosphate 3-phosphatidyltransferase, mitochondrial (PGS1); EC 2.7.8.5
6. Water + PGP(i-12:0/i-20:0) => Phosphate + PG(i-12:0/i-20:0); catalyst: Phosphatidylglycerophosphatase and protein-tyrosine phosphatase 1 (PTPMT1)
7. CDP-DG(i-13:0/i-19:0) + PG(i-12:0/i-20:0) => CL(i-12:0/i-20:0/i-13:0/i-19:0) + Cytidine monophosphate; catalyst: Cardiolipin synthase (CRLS1)

## Linked pathways
Glycolysis via Dihydroxyacetone phosphate

## Proteins
Phosphatidate cytidylyltransferase 2 (CDS2, O95674); Cardiolipin synthase (CRLS1, Q9UJA2); CDP-diacylglycerol--glycerol-3-phosphate 3-phosphatidyltransferase, mitochondrial (PGS1, Q32NB8); Glycerol-3-phosphate acyltransferase 1, mitochondrial (GPAM, Q9HCL2); Glycerol-3-phosphate dehydrogenase [NAD(+)], cytoplasmic (GPD1, P21695); Phosphatidylglycerophosphatase and protein-tyrosine phosphatase 1 (PTPMT1, Q8WUK0); 1-acyl-sn-glycerol-3-phosphate acyltransferase epsilon (AGPAT5, Q9NUQ2)

## Metabolites
CDP-DG(i-12:0/i-20:0); CDP-DG(i-13:0/i-19:0); CL(i-12:0/i-20:0/i-13:0/i-19:0); Coenzyme A; Cytidine monophosphate; Cytidine triphosphate; Dihydroxyacetone phosphate; Glycerol 3-phosphate; Hydrogen Ion; Isododecanoyl-CoA; Isoeicosanoyl-CoA; LPA(i-12:0/0:0); NAD; NADH; PA(i-12:0/i-20:0); PG(i-12:0/i-20:0); PGP(i-12:0/i-20:0); Phosphate; Pyrophosphate; Water

## References
PMID 16678169, PMID 21173190, PMID 22409430, PMID 18238778, PMID 16460752, PMID 24549054, PMID 7772607, PMID 14702039, PMID 17974005